One subsystem of Oscillatoria-nigro-viridis (paromita98/RECONSTRUCTION-OF-GENOME-SCALE-METABOLIC-MODEL), a genome-scale metabolic model of an organism or community that the file does not name: 3 reactions and 3 genes.

1. UDPgalactose:N-acylsphingosine D-galactosyltransferase, EC 2.4.1.47, 2.4.1.45
   UDP-galactose + Ceramide <=> UDP + Cerebroside  (cytosol)
   Genes: NC_019729_1_7167928_7169220 or NC_019729_1_7169350_7170624

2. UDPgalactose:2-(2-hydroxyacyl)sphingosine 1-beta-D-galactosyl transferase, EC 2.4.1.47, 2.4.1.45
   UDP-galactose + 2-(2-Hydroxyacyl)sphingosine <=> UDP + 1-(beta-D-Galactosyl)-2-(2-hydroxyacyl)sphingosine  (cytosol)
   Genes: NC_019729_1_7167928_7169220 or NC_019729_1_7169350_7170624

3. rxn06700, EC 2.4.1.241
   UDP-galactose + MGDG <=> UDP + DGDG  (cytosol)
   Genes: NC_019729_1_5819784_5820995

Subsystem: gala-series glycosphingolipids biosynthesis